One subsystem of AGORA2 Escherichia coli 8 0569, a genome-scale metabolic model of Escherichia coli 8 0569, version 2.01: 5 reactions and 8 genes.

- ATP + H+ + Propionate → Propinol adenylate + Diphosphate in the cytosol. Propanoate:CoA ligase (AMP-forming) irreversible, encoded by WP_000078239.1 or BC17_RS01860.
- Propinol adenylate + CoA ⇌ AMP + H+ + Propanoyl-CoA in the cytosol. Propinol Adenylate:Coa Ligase (AMP-Forming) Ec:6.2.1.17 Ec:6.2.1.1, encoded by BC17_RS01860 or WP_000078239.1.
- ATP + D-glycerate → 3-Phospho-D-glycerate + ADP + H+ in the cytosol. ATP:(R)-Glycerate 3-Phosphotransferase Ec:2.7.1.31, encoded by (BC17_RS19010 or WP_001333621.1) or (BC17_RS14130 or WP_000789751.1 or BC17_RS09935).
- Isocitrate + NADP+ ⇌ oxalatosuccinate(3-) + H+ + NADPH in the cytosol. Isocitrate:NADP+ Oxidoreductase (Decarboxylating) Ec:1.1.1.42, encoded by BC17_RS16385.
- oxalatosuccinate(3-) + H+ → 2-Oxoglutarate + CO2 in the cytosol. Oxalosuccinate:NADP+ Oxidoreductase (Decarboxylating) Ec:1.1.1.42, encoded by BC17_RS16385.

Genes: BC17_RS16385, BC17_RS01860, WP_000078239.1, BC17_RS19010, WP_001333621.1, BC17_RS14130, WP_000789751.1, BC17_RS09935

Subsystem: Unassigned